One subsystem of panAcinetobacter_radioresistens (opencobra/cobratoolbox), a genome-scale metabolic model of an organism or community that the file does not name: 19 reactions and 17 genes.

1. oxidoreductase
   2-Octaprenyl-3-methyl-6-methoxy-1,4-benzoquinone + NADPH + O2 → H2O + NADP+ + 2-Octaprenyl-3-methyl-5-hydroxy-6-methoxy-1,4-benzoquinone  (cytosol)
   Genes: g.31202.CDS.811 or g.31202.CDS.1965

2. 3-demethylubiquinone-9 3-o-methyltransferase
   S-Adenosyl-L-methionine + 2-Octaprenyl-3-methyl-5-hydroxy-6-methoxy-1,4-benzoquinone ⇌ S-Adenosyl-L-homocysteine + Ubiquinone-8  (cytosol)
   Genes: g.31202.CDS.1133

3. S-adenosylmethione:2-demthylmenaquinole methyltransferase (menaquinone 8), EC 2.1.1.163
   2-Demethylmenaquinol 8 + S-Adenosyl-L-methionine → S-Adenosyl-L-homocysteine + H+ + Menaquinol 8  (cytosol)
   Genes: 1217674.3.peg.1325

4. Chorismate pyruvate lyase, EC 4.1.3.40
   chorismate → 4-hydroxybenzoate + Pyruvate  (cytosol)
   Genes: 1217674.3.peg.619

5. Hydroxybenzoate octaprenyltransferase, EC 2.5.1.39
   4-hydroxybenzoate + all-trans-Octaprenyl diphosphate → 3-Octaprenyl-4-hydroxybenzoate + Diphosphate  (cytosol)
   Genes: 1217674.3.peg.618

6. Octaprenyl-hydroxybenzoate decarboxylase, EC 4.1.1.98
   3-Octaprenyl-4-hydroxybenzoate + H+ → 2-Octaprenylphenol + CO2  (cytosol)
   Genes: 1217674.3.peg.1322

7. R04987
   2-Octaprenylphenol + H+ + NADPH + O2 → 2-Octaprenyl-6-hydroxyphenol + H2O + NADP+  (cytosol)
   Genes: g.31202.CDS.1367 or g.31202.CDS.1371

8. 2-octaprenyl-6-hydroxyphenol methylase, EC 2.1.1.222
   2-Octaprenyl-6-hydroxyphenol + S-Adenosyl-L-methionine → 2-Octaprenyl-6-methoxyphenol + S-Adenosyl-L-homocysteine + H+  (cytosol)
   Genes: 1217674.3.peg.1551

9. 2-octaprenyl-6-methoxyphenol hydroxylase
   2-Octaprenyl-6-methoxyphenol + O2 → 2-Octaprenyl-6-methoxy-1,4-benzoquinone + H2O  (cytosol)
   Genes: g.31202.CDS.2308

10. 2-octaprenyl-6-methoxyphenol hydroxylase (anaerobic)
   2-Octaprenyl-6-methoxyphenol + 2 ATP + 3 H2O + NAD+ → 2-Octaprenyl-6-methoxy-1,4-benzoquinol + 2 ADP + 3 H+ + NADH + 2 phosphate  (cytosol)

11. 2-Octaprenyl-6-methoxy-benzoquinol methylase, EC 2.1.1.201
   2-Octaprenyl-6-methoxy-1,4-benzoquinol + S-Adenosyl-L-methionine → 2-Octaprenyl-3-methyl-6-methoxy- 1,4-benzoquinol + S-Adenosyl-L-homocysteine + H+  (cytosol)
   Genes: 1217674.3.peg.1325

12. 2-Octaprenyl-3-methyl-6-methoxy-1,4-benzoquinol hydroxylase
   2-Octaprenyl-3-methyl-6-methoxy- 1,4-benzoquinol + 0.5 O2 → 2-Octaprenyl-3-methyl-5-hydroxy-6-methoxy-1,4-benzoquinol  (cytosol)
   Genes: 1217674.3.peg.427

13. 3-Dimethylubiquinonol 3-methyltransferase, EC 2.1.1.64
   2-Octaprenyl-3-methyl-5-hydroxy-6-methoxy-1,4-benzoquinol + S-Adenosyl-L-methionine → S-Adenosyl-L-homocysteine + H+ + Ubiquinol-8  (cytosol)
   Genes: 1217674.3.peg.1551

14. 2-Octaprenyl-3-methyl-6-methoxy-1,4-benzoquinol hydroxylase (anaerobic)
   2-Octaprenyl-3-methyl-6-methoxy- 1,4-benzoquinol + 2 ATP + 3 H2O + NAD+ → 2-Octaprenyl-3-methyl-5-hydroxy-6-methoxy-1,4-benzoquinol + 2 ADP + 3 H+ + NADH + 2 phosphate  (cytosol)

15. 2-Octaprenylphenol hydroxylase
   2-Octaprenylphenol + 0.5 O2 → 2-Octaprenyl-6-hydroxyphenol  (cytosol)
   Genes: 1217674.3.peg.1327

16. 2-Octaprenylphenol hydroxylase (anaerobic)
   2-Octaprenylphenol + 2 ATP + 3 H2O + NAD+ → 2-Octaprenyl-6-hydroxyphenol + 2 ADP + 3 H+ + NADH + 2 phosphate  (cytosol)

17. 1,4-dihydroxy-2-naphthoyl-CoA synthase
   H+ + O-Succinylbenzoyl-CoA → 1,4-Dihydroxy-2-naphthoyl-CoA + H2O  (cytosol)
   Genes: 1217674.3.peg.2721

18. naphthoate synthase, EC 4.1.3.36
   O-Succinylbenzoyl-CoA → CoA + 1,4-Dihydroxy-2-naphthoate  (cytosol)
   Genes: g.31202.CDS.2215 or g.31202.CDS.1863

19. O-succinylbenzoate-CoA synthase, EC 4.2.1.113
   2-Succinyl-6-hydroxy-2,4-cyclohexadiene-1-carboxylate → H2O + o-Succinylbenzoate  (cytosol)
   Genes: g.31202.CDS.2234

Subsystem: Ubiquinone and other terpenoid-quinone biosynthesis